allOutput (diCenzo-GC/S_meliloti_pSymA_swapping): Benzoate degradation
Organism: an organism or community that the file does not name
7 reactions and 12 genes.
The model file names no subsystems; reactions are grouped by the subsystem or pathway that their identifiers have in BiGG, VMH, KEGG or MetaCyc, so a group may be only a fragment of its pathway.

1. Protocatechuate:oxygen 3,4-oxidoreductase (decyclizing), EC 1.13.11.3
   O2 + Protocatechuate → 2 H+ + 3-Carboxy-cis,cis-muconate  (cytosol)
   Genes: Annotated_BL225C.CDS.13453 and Annotated_BL225C.CDS.13454

2. 2-Carboxy-2,5-dihydro-5-oxofuran-2-acetate lyase (decyclizing), EC 5.5.1.2
   4-Carboxymuconolactone ⇌ H+ + 3-Carboxy-cis,cis-muconate  (cytosol)
   Genes: Annotated_BL225C.CDS.13455

3. (S)-3-Hydroxybutanoyl-CoA:NADP+ oxidoreductase, EC 1.1.1.157
   NADP + (S)-3-Hydroxybutyryl-CoA ⇌ NADPH + H+ + Acetoacetyl-CoA  (cytosol)
   Genes: Annotated_BL225C.CDS.9608

4. 4-Carboxymuconolactone carboxy-lyase, EC 4.1.1.44
   H+ + 4-Carboxymuconolactone → CO2 + 3-oxoadipate-enol-lactone  (cytosol)
   Genes: Annotated_BL225C.CDS.13452 or (Annotated_BL225C.CDS.11243)

5. 4-Carboxymethylbut-3-en-4-olide enol-lactonohydrolase, EC 3.1.1.24
   H2O + 3-oxoadipate-enol-lactone → H+ + 3-Oxoadipate  (cytosol)
   Genes: Annotated_BL225C.CDS.13451

6. Succinyl-CoA:3-oxoadipate CoA-transferase, EC 2.8.3.6
   Succinyl-CoA + 3-Oxoadipate ⇌ Succinate + 3-Oxoadipyl-CoA  (cytosol)
   Genes: Annotated_BL225C.CDS.13443 and Annotated_BL225C.CDS.13442

7. 4-oxalocrotonate tautomerase, EC 5.3.2.-, 5.3.2.6
   2-Hydroxymuconate → 4-Oxalocrotonate  (cytosol)
   Genes: Annotated_BL225C.CDS.13171 or (Annotated_BL225C.CDS.11310 or Annotated_BL225C.CDS.4523)